Sphingomonas_sp__MAG_02__testmultiplegenomes_RAST_fbamodel_SEED_model (TheMEMOLab/SalmonMicrobialGenomeAtlas_SMGA): Carotenoid biosynthesis
Organism: Sphingomonas sp.
4 reactions and 2 genes.
The model file names no subsystems; reactions are grouped by the subsystem or pathway that their identifiers have in BiGG, VMH, KEGG or MetaCyc, so a group may be only a fragment of its pathway.

- 2 Geranylgeranyl diphosphate → PPi + H+ + Prephytoene diphosphate in the cytosol_0. Geranylgeranyl diphosphate geranylgeranyl diphosphate geranylgeranyltransferase (EC 2.5.1.32, 2.5.1.99), encoded by Sphingomonas_sp._MAG_02__testmultiplegenomes.RAST.CDS.930.
- Prephytoene diphosphate → PPi + H+ + 15-cis-Phytoene in the cytosol_0. prephytoene diphosphate geranylgeranyl diphosphate geranylgeranyltransferase (EC 2.5.1.32), encoded by Sphingomonas_sp._MAG_02__testmultiplegenomes.RAST.CDS.930.
- Prephytoene diphosphate → PPi + H+ + Phytoene in the cytosol_0. prephytoene diphosphate geranylgeranyl diphosphate geranylgeranyltransferase (EC 2.5.1.32), encoded by Sphingomonas_sp._MAG_02__testmultiplegenomes.RAST.CDS.930.
- Lycopene ⇌ gamma-Carotene in the cytosol_0. carotenoid beta end group lyase decyclizing (EC 5.5.1.19), encoded by Sphingomonas_sp._MAG_02__testmultiplegenomes.RAST.CDS.3187.